AGORA2 Bacillus cereus BDRD ST24: Propanoate metabolism
Organism: Bacillus cereus BDRD ST24
16 reactions and 40 genes.

reaction | equation | compartment | EC | gene rule | PMID
2-Hydroxybutyrate:NAD+ Oxidoreductase | 2-Hydroxybutyrate + NAD+ ⇌ 2-Oxobutanoate + H+ + NADH | cytosol | 1.1.1.27 | BCERE0012_RS22995 or WP_000820648.1 or WP_000715338.1 or BCERE0012_RS08635 or BCERE0012_RS24060 or WP_000715321.1 | -
2-Oxobutanoate formate lyase | 2-Oxobutanoate + CoA → Formate + Propanoyl-CoA | cytosol | 2.3.1.54 | BCERE0012_RS02250 | -
2-Methylcitrate Synthase | H2O + Oxaloacetate + Propanoyl-CoA → 2-methylcitrate(3-) + CoA + H+ | cytosol | 2.3.3.5 | BCERE0012_RS10935 or BCERE0012_RS05540 | -
2-methylcitrate dehydratase | 2-methylcitrate(3-) → (Z)-but-2-ene-1,2,3-tricarboxylate + H2O | cytosol | 4.2.1.79 | BCERE0012_RS10940 or WP_000598123.1 | -
2-Methylisocitrate Dehydratase | (Z)-but-2-ene-1,2,3-tricarboxylate + H2O ⇌ (2S,3R)-3-hydroxybutane-1,2,3-tricarboxylate | cytosol | 4.2.1.99 | BCERE0012_RS17150 | -
methylisocitrate lyase | (2S,3R)-3-hydroxybutane-1,2,3-tricarboxylate ⇌ Pyruvate + Succinate | cytosol | 4.1.3.30 | BCERE0012_RS10945 or WP_000312639.1 | -
Malonyl CoA pyruvate carboxytransferase | Malonyl-CoA + Pyruvate ⇌ Acetyl-CoA + Oxaloacetate | cytosol | - | WP_000018849.1 or BCERE0012_RS18070 | -
S 2 Methyl 3 oxopropanoyl CoA pyruvate carboxyltransferase | (S)-methylmalonyl-CoA(5-) + Pyruvate ⇌ Oxaloacetate + Propanoyl-CoA | cytosol | - | WP_000018849.1 or BCERE0012_RS18070 | -
Propanoyl-CoA:acetyl-CoA C-acyltransferase | choloyl-CoA(4-) + Propanoyl-CoA ⇌ 3alpha,7alpha,12alpha-trihydroxy-24-oxo-5beta-cholestan-26-oyl-CoA(4-) + CoA | cytosol | - | WP_001084192.1 | -
Phosphate acetyltransferase | phosphate + Propanoyl-CoA → CoA + Propanoyl phosphate | cytosol | 2.3.1.8 | WP_000067212.1 or BCERE0012_RS25760 | -
Propionate kinase | ADP + Propanoyl phosphate ⇌ ATP + Propionate | cytosol | 2.7.2.1 | WP_000034575.1 or BCERE0012_RS22075 | -
Acetate Coenzyme A Ligase (ADP-Forming) | ATP + CoA + Propionate → ADP + phosphate + Propanoyl-CoA | cytosol | 6.2.1.13 | unknown gene and BCERE0012_RS22430 | -
Acetoacetyl Coenzyme A:Acetate Coa-Transferase | Acetoacetate + ATP + CoA → Acetoacetyl-CoA + AMP + Diphosphate | cytosol | 6.2.1.16 | BCERE0012_RS11950 and (BCERE0012_RS17210 or WP_000473156.1 or WP_000980206.1 or BCERE0012_RS05205 or BCERE0012_RS21705 or WP_000281991.1 or BCERE0012_RS15545 or WP_001055146.1 or BCERE0012_RS04195 or WP_000414746.1) | -
ATP:branched-chain-fatty-acid 1-phosphotransferase | ATP + H+ + Isobutyrate, 2-Methylpropanoate ⇌ 2-Methylpropanoyl phosphate + ADP | cytosol | - | WP_000692451.1 or WP_000448037.1 | -
2-Hydroxybutane-1,2,4-tricarboxylate hydro-lyase | Homocitrate ⇌ H2O + cis-Homoaconitate (iAF692) | cytosol | - | WP_000877687.1 | -
3-Oxopropanoate:NADP+ oxidoreductase (decarboxylating, CoA-acetylating) | CoA + 3-oxopropanoate + NADP+ ⇌ H+ + Malonyl-CoA + NADPH | cytosol | - | BCERE0012_RS11380 or WP_000414846.1 or WP_000591710.1 or BCERE0012_RS18525 | -

Genes: BCERE0012_RS22995, WP_000820648.1, WP_000715338.1, BCERE0012_RS08635, BCERE0012_RS24060, WP_000715321.1, BCERE0012_RS11950, BCERE0012_RS17210, WP_000473156.1, WP_000980206.1, BCERE0012_RS05205, BCERE0012_RS21705, WP_000281991.1, BCERE0012_RS15545, WP_001055146.1, BCERE0012_RS04195, WP_000414746.1, BCERE0012_RS22430, WP_000692451.1, WP_000448037.1, WP_000018849.1, BCERE0012_RS18070, BCERE0012_RS10940, WP_000598123.1, WP_000877687.1, BCERE0012_RS10945, WP_000312639.1, BCERE0012_RS10935, BCERE0012_RS05540, BCERE0012_RS17150, BCERE0012_RS11380, WP_000414846.1, WP_000591710.1, BCERE0012_RS18525, BCERE0012_RS02250, WP_000034575.1, BCERE0012_RS22075, WP_001084192.1, WP_000067212.1, BCERE0012_RS25760